One subsystem of AGORA2 Yersinia pseudotuberculosis B 6863, a genome-scale metabolic model of Yersinia pseudotuberculosis B 6863, version 2.01: 6 reactions and 7 genes.

1. L-fuconate hydro-lyase
   L-Fuconate → 2-Dehydro-3-deoxy-L-fuconate + H2O  (cytosol)
   Genes: QZ04_RS03750 or EL213_RS12070

2. GD1b synthase
   CMP-N-acetyl-beta-neuraminate(2-) + ganglioside GM1 ⇌ CMP + GD1b + H+  (cytosol)
   Genes: ispA or QZ04_RS00405

3. GD2 synthase
   N-Acetyl-D-galactosaminyl-1,4-beta-N-acetylneuraminyl-2,3-alpha-D- galactosyl-1,4-beta-D-glucosylceramide + CMP-N-acetyl-beta-neuraminate(2-) ⇌ CMP + GD2 + H+  (cytosol)
   Genes: QZ04_RS00405 or ispA

4. GQ1 synthase
   CMP-N-acetyl-beta-neuraminate(2-) + GT1a ⇌ CMP + GQ1 + H+  (cytosol)
   Genes: QZ04_RS00405 or ispA

5. GT1b synthase
   CMP-N-acetyl-beta-neuraminate(2-) + N-acetylneuraminosyl-D-galactosyl-N-acetyl-D-galactosaminyl-(N-acetylneuraminosyl)-D-galactosyl-D-glucosylceramide dianion ⇌ CMP + GT1b + H+  (cytosol)
   Genes: ispA or QZ04_RS00405

6. Sialidase, Cytosol (Neu2)
   GT1b + H2O → N-acetylneuraminate + GD1b  (cytosol)
   Genes: WP_012104454.1 or QZ04_RS14265 or QZ04_RS07045

Genes: QZ04_RS03750, EL213_RS12070, ispA, QZ04_RS00405, WP_012104454.1, QZ04_RS14265, QZ04_RS07045

Subsystem: O-glycan degradation